One subsystem of Shewanella_sp_S7_bc7_testmultiplegenomes (TheMEMOLab/SalmonMicrobialGenomeAtlas_SMGA), a genome-scale metabolic model of Shewanella sp. S7: 9 reactions and 8 genes.
The model file names no subsystems; reactions are grouped by the subsystem or pathway that their identifiers have in BiGG, VMH, KEGG or MetaCyc, so a group may be only a fragment of its pathway.

1. GTP 7 8 8 9 dihydrolase diphosphate forming, EC 3.5.4.25
   3 H2O + GTP => 3 H+ + Diphosphate + Formate + 2 5 Diamino 6 hydroxy 4 5 phosphoribosylamino pyrimidine  (cytosol)
   Genes: Shewanella_sp._S7_bc7__testmultiplegenomes.RAST.CDS.4311 or Shewanella_sp._S7_bc7__testmultiplegenomes.RAST.CDS.1290

2. 2 5 Diamino 6 hydroxy 4 5 phosphoribosylamino pyrimidine 2 aminohydrolase, EC 3.5.4.26
   H2O + H+ + 2 5 Diamino 6 hydroxy 4 5 phosphoribosylamino pyrimidine => Ammonium + 5-Amino-6-(5'-phosphoribosylamino)uracil  (cytosol)
   Genes: Shewanella_sp._S7_bc7__testmultiplegenomes.RAST.CDS.1292

3. 5 amino 6 5 phosphoribitylaminouracil NADP plus 1 oxidoreductase, EC 1.1.1.193
   NADP+ + 5-Amino-6-(5'-phosphoribitylamino)uracil <=> H+ + NADPH + 5-Amino-6-(5'-phosphoribosylamino)uracil  (cytosol)
   Genes: Shewanella_sp._S7_bc7__testmultiplegenomes.RAST.CDS.1292

4. D ribulose 5 phosphate formate lyase L 3 4 dihydroxybutan 2 one 4 phosphate forming, EC 4.1.99.12
   D-Ribulose 5-phosphate => H+ + Formate + 3,4-dihydroxy-2-butanone 4-phosphate  (cytosol)
   Genes: Shewanella_sp._S7_bc7__testmultiplegenomes.RAST.CDS.2733 or Shewanella_sp._S7_bc7__testmultiplegenomes.RAST.CDS.1290

5. 5 amino 6 D ribitylaminouracil butanedionetransferase, EC 2.5.1.78
   4-(1-D-Ribitylamino)-5-aminouracil + 3,4-dihydroxy-2-butanone 4-phosphate => 2 H2O + H+ + Phosphate + 6,7-Dimethyl-8-(1-D-ribityl)lumazine  (cytosol)
   Genes: Shewanella_sp._S7_bc7__testmultiplegenomes.RAST.CDS.1289

6. 6 7 Dimethyl 8 1 D ribityllumazine 6 7 dimethyl 8 1 D ribityllumazine 2 3 butanediyltransferase, EC 2.5.1.9
   H+ + 2 6,7-Dimethyl-8-(1-D-ribityl)lumazine => Riboflavin + 4-(1-D-Ribitylamino)-5-aminouracil  (cytosol)
   Genes: Shewanella_sp._S7_bc7__testmultiplegenomes.RAST.CDS.1291 or Shewanella_sp._S7_bc7__testmultiplegenomes.RAST.CDS.274

7. ATP riboflavin 5 phosphotransferase, EC 2.7.1.26
   ATP + Riboflavin <=> H+ + ADP + FMN  (cytosol)
   Genes: Shewanella_sp._S7_bc7__testmultiplegenomes.RAST.CDS.3768

8. ATP FMN adenylyltransferase, EC 2.7.7.2
   ATP + FMN => Diphosphate + FAD  (cytosol)
   Genes: Shewanella_sp._S7_bc7__testmultiplegenomes.RAST.CDS.3768

9. 2 5 diamino 6 ribitylamino 43H pyrimidinone 5 phosphate deaminase, EC 3.5.4.-
   H2O + H+ + 2,5-diamino-6-ribitylamino-4(3H)-pyrimidinone 5'-phosphate => Ammonium + 5-Amino-6-(5'-phosphoribitylamino)uracil  (cytosol)
   Genes: Shewanella_sp._S7_bc7__testmultiplegenomes.RAST.CDS.1292

Genes: Shewanella_sp._S7_bc7__testmultiplegenomes.RAST.CDS.1291, Shewanella_sp._S7_bc7__testmultiplegenomes.RAST.CDS.274, Shewanella_sp._S7_bc7__testmultiplegenomes.RAST.CDS.3768, Shewanella_sp._S7_bc7__testmultiplegenomes.RAST.CDS.4311, Shewanella_sp._S7_bc7__testmultiplegenomes.RAST.CDS.1290, Shewanella_sp._S7_bc7__testmultiplegenomes.RAST.CDS.1292, Shewanella_sp._S7_bc7__testmultiplegenomes.RAST.CDS.1289, Shewanella_sp._S7_bc7__testmultiplegenomes.RAST.CDS.2733

Subsystem: Riboflavin metabolism